modelSCE_Insulin (edkerk/pcSecYeastSpecies): Reactions with no subsystem (part 86 of 132)
Organism: Saccharomyces cerevisiae S288C
21258 reactions and 874 genes.

17045. YNL048W M9 cycle accumulation sec acc kar2p complex (YNL048W_cycle_accumulation_sec_acc_Kar2p_complex)
   140 H2O + 140 ATP + YNL048W_M9_misf2 → 140 H+ + 140 phosphate + 140 ADP + YNL048W_M9_misfolding_acc  (endoplasmic reticulum)

17046. YNL065W_Post_translation_PSTA_sec_RAC_complex
   YNL065W_peptide → YNL065W_translocate_1  (cytoplasm)

17047. YNL065W_Post_translation_PSTA_sec_Ssa1_Ydj1_Snl1_complex
   H2O + ATP + YNL065W_translocate_1 → H+ + phosphate + ADP + YNL065W_translocate_2  (cytoplasm)

17048. YNL065W_Post_translation_PSTA_sec_SEC61SEC63C_complex
   YNL065W_translocate_2 → YNL065W_translocate_3  (cytoplasm)

17049. YNL092W folding into c (YNL092W_folding_c)
   YNL092W_peptide → YNL092W_folding  (cytoplasm)

17050. YNL092W Misfolding (YNL092W_misfold_c)
   YNL092W_folding → YNL092W_misfolding  (cytoplasm)

17051. YNL092W Misfolding (YNL092W_degradation_misfolding_c)
   YNL092W_misfolding → YNL092W_subunit  (cytoplasm)

17052. r_YNL092W_subunit_degradation
   520 H2O + 520 ATP + YNL092W_subunit → 520 H+ + 520 phosphate + 26 L-glutamate + 13 L-methionine + 20 L-alanine + 12 L-glutamine + 520 ADP + 21 L-aspartate + 26 L-glycine + 17 L-arginine + 26 L-asparagine + 36 L-serine + 11 L-cysteine + 9 L-histidine + 31 L-isoleucine + 17 L-proline + 15 L-threonine + 6 L-tryptophan + 22 L-tyrosine + 36 L-leucine + 22 L-lysine + 17 L-phenylalanine + 18 L-valine  (cytoplasm)

17053. YNL101W_Post_translation_PSTA_sec_RAC_complex
   YNL101W_peptide → YNL101W_translocate_1  (cytoplasm)

17054. YNL101W_Post_translation_PSTA_sec_Ssa1_Ydj1_Snl1_complex
   H2O + ATP + YNL101W_translocate_1 → H+ + phosphate + ADP + YNL101W_translocate_2  (cytoplasm)

17055. YNL101W_Post_translation_PSTA_sec_SEC61SEC63C_complex
   YNL101W_translocate_2 → YNL101W_translocate_3  (cytoplasm)

17056. YNL104C folding into c (YNL104C_folding_c)
   YNL104C_peptide → YNL104C_folding  (cytoplasm)

17057. YNL104C Misfolding (YNL104C_misfold_c)
   YNL104C_folding → YNL104C_misfolding  (cytoplasm)

17058. YNL104C Misfolding (YNL104C_degradation_misfolding_c)
   YNL104C_misfolding → YNL104C_subunit  (cytoplasm)

17059. r_YNL104C_subunit_degradation
   804 H2O + 804 ATP + YNL104C_subunit → 804 H+ + 804 phosphate + 44 L-glutamate + 10 L-methionine + 56 L-alanine + 22 L-glutamine + 804 ADP + 37 L-aspartate + 38 L-glycine + 33 L-arginine + 34 L-asparagine + 55 L-serine + 9 L-cysteine + 12 L-histidine + 35 L-isoleucine + 27 L-proline + 30 L-threonine + 7 L-tryptophan + 20 L-tyrosine + 41 L-leucine + 37 L-lysine + 23 L-phenylalanine + 50 L-valine  (cytoplasm)

17060. YNL106C folding into c (YNL106C_folding_c)
   YNL106C_peptide → YNL106C_folding  (cytoplasm)

17061. YNL106C Misfolding (YNL106C_misfold_c)
   YNL106C_folding → YNL106C_misfolding  (cytoplasm)

17062. YNL106C Misfolding (YNL106C_degradation_misfolding_c)
   YNL106C_misfolding → YNL106C_subunit  (cytoplasm)

17063. r_YNL106C_subunit_degradation
   1537 H2O + 1537 ATP + YNL106C_subunit → 1537 H+ + 1537 phosphate + 71 L-glutamate + 14 L-methionine + 57 L-alanine + 41 L-glutamine + 1537 ADP + 69 L-aspartate + 59 L-glycine + 63 L-arginine + 63 L-asparagine + 123 L-serine + 14 L-cysteine + 25 L-histidine + 76 L-isoleucine + 70 L-proline + 75 L-threonine + 9 L-tryptophan + 40 L-tyrosine + 105 L-leucine + 91 L-lysine + 56 L-phenylalanine + 63 L-valine  (cytoplasm)

17064. YNL117W folding into c (YNL117W_folding_c)
   YNL117W_peptide → YNL117W_folding  (cytoplasm)

17065. YNL117W Misfolding (YNL117W_misfold_c)
   YNL117W_folding → YNL117W_misfolding  (cytoplasm)

17066. YNL117W Misfolding (YNL117W_degradation_misfolding_c)
   YNL117W_misfolding → YNL117W_subunit  (cytoplasm)

17067. r_YNL117W_subunit_degradation
   720 H2O + 720 ATP + YNL117W_subunit → 720 H+ + 720 phosphate + 33 L-glutamate + 16 L-methionine + 36 L-alanine + 18 L-glutamine + 720 ADP + 31 L-aspartate + 30 L-glycine + 26 L-arginine + 39 L-asparagine + 23 L-serine + 6 L-cysteine + 14 L-histidine + 39 L-isoleucine + 33 L-proline + 37 L-threonine + 8 L-tryptophan + 19 L-tyrosine + 55 L-leucine + 36 L-lysine + 21 L-phenylalanine + 35 L-valine  (cytoplasm)

17068. YNL141W folding into c (YNL141W_folding_c)
   YNL141W_peptide → YNL141W_folding  (cytoplasm)

17069. YNL141W Misfolding (YNL141W_misfold_c)
   YNL141W_folding → YNL141W_misfolding  (cytoplasm)

17070. YNL141W Misfolding (YNL141W_degradation_misfolding_c)
   YNL141W_misfolding → YNL141W_subunit  (cytoplasm)

17071. r_YNL141W_subunit_degradation
   451 H2O + 451 ATP + YNL141W_subunit → 451 H+ + 451 phosphate + 27 L-glutamate + 4 L-methionine + 18 L-alanine + 14 L-glutamine + 451 ADP + 28 L-aspartate + 18 L-glycine + 12 L-arginine + 9 L-asparagine + 23 L-serine + 7 L-cysteine + 13 L-histidine + 18 L-isoleucine + 17 L-proline + 16 L-threonine + 4 L-tryptophan + 12 L-tyrosine + 41 L-leucine + 26 L-lysine + 20 L-phenylalanine + 21 L-valine  (cytoplasm)

17072. YNL142W signal peptide recognition (YNL142W_co_translation_TC_sec_SRPC_complex)
   YNL142W_peptide → YNL142W_translocate_1  (cytoplasm)

17073. YNL142W signal peptide recognition (YNL142W_co_translation_TC_sec_SRC_complex)
   YNL142W_translocate_1 → YNL142W_translocate_2  (cytoplasm)

17074. Biding of YNL142W-SRPC-SRC to the translocator SEC61C SRCPC and SRC dissociation (YNL142W_co_translation_TC_sec_SEC61C_complex)
   2 H2O + 2 GTP + YNL142W_translocate_2 → H+ + 2 phosphate + 2 GDP + YNL142W_translocate_3  (cytoplasm)

17075. Biding of YNL142W-SRPC-SRC to the translocator SEC61C alternative SRCPC and SRC dissociation (YNL142W_co_translation_TC_sec_SSH1C_complex)
   2 H2O + 2 GTP + YNL142W_translocate_2 → H+ + 2 phosphate + 2 GDP + YNL142W_translocate_3  (cytoplasm)

17076. YNL142W_ERNG_NG_OSTC_complex ER N-glycosylation (YNL142W_ERNG_NG_sec_OSTC_complex)
   Glucose(3)Mannose(9)GlucoseNAc(2)-PP-dolichol + YNL142W → dolichyl phosphate + YNL142W_G3M9  (endoplasmic reticulum)

17077. YNL142W_ERNG_FLI_NG_Cwh41p_complex ER Glycan trimming I (YNL142W_ERNG_FLI_NG_sec_Cwh41p_complex)
   H2O + YNL142W_G3M9 → D-glucose + YNL142W_G2M9  (endoplasmic reticulum)

17078. YNL142W_ERNG_FLII_NG_Rot2p_complex ER Glycan trimming II (YNL142W_ERNG_FLII_NG_sec_Rot2p_complex)
   H2O + YNL142W_G2M9 → D-glucose + YNL142W_G1M9  (endoplasmic reticulum)

17079. YNL142W_ERNG_FLIII_NG_Rot2p_complex ER Glycan trimming III (YNL142W_ERNG_FLIII_NG_sec_Rot2p_complex)
   H2O + YNL142W_G1M9 → D-glucose + YNL142W_M9  (endoplasmic reticulum)

17080. YNL142W_ERNG_FLIV_NG_Mns1p_complex ER demanosylation I (YNL142W_ERNG_FLIV_NG_sec_Mns1p_complex)
   H2O + YNL142W_M9 → D-mannose + YNL142W_M8  (endoplasmic reticulum)

17081. YNL142W_M8_COPII_TransM_ERGL1B_sec_Sec12p_Sar1p_Sec23p_Sec24p_Bet1p_Bos1p_complex Pre budding complex forming for soluble proteins (YNL142W_COPII_TransM_ERGL1B_sec_Sec12p_Sar1p_Sec23p_Sec24p_Bet1p_Bos1p_complex)
   H2O + GTP + YNL142W_M8 → H+ + phosphate + GDP + YNL142W_M8_COP_coated  (endoplasmic reticulum)

17082. YNL142W M9 ERAD misfold sec Kar2p complex (YNL142W_misfold_ERAD_sec_Kar2p_complex)
   13 H2O + 13 ATP + YNL142W_M9 → 13 H+ + 13 phosphate + 13 ADP + YNL142W_M9_misf  (endoplasmic reticulum)

17083. YNL142W M9 ERAD2B (YNL142W_ERAD2B)
   YNL142W_M9_misf → YNL142W_M9_misf_G1  (endoplasmic reticulum)

17084. YNL142W_M9_ER demanosylation_s_ERAD3A_sec_Mns1p_complex (YNL142W_ERAD3A_sec_Mns1p_complex)
   H2O + YNL142W_M9_misf_G1 → D-mannose + YNL142W_M9_misf_G2  (endoplasmic reticulum)

17085. YNL142W_M9_ERNG_FL_NG_Htm1p_Pdi1P complex ER demanosylation (YNL142W_ERAD4A_sec_Mnl1p_Pdi1p_complex)
   H2O + YNL142W_M9_misf_G2 → D-mannose + YNL142W_M9_misf_G3  (endoplasmic reticulum)

17086. YNL142W M9 GPImisfoldII (YNL142W_ERAD5B)
   YNL142W_M9_misf_G3 → YNL142W_M9_misf_G4  (endoplasmic reticulum)

17087. YNL142W_M9_Survaliancecplx formation of misfoled protein_Yos9p_Hrd3p_Hrd1p_Usa1p_Der1p (YNL142W_ERADL_sec_Cue1p_Ubc6p_Ubc7p_Yos9p_Hrd1p_Hrd3p_Der1p_Usa1p_complex)
   YNL142W_M9_misf_G4 → YNL142W_M9_misf_G5  (endoplasmic reticulum)

17088. YNL142W M9 cycle accumulation (YNL142W_cycle_accumulation)
   YNL142W_M9_misf → YNL142W_M9_misf2  (endoplasmic reticulum)

17089. YNL142W M9 cycle accumulation sec acc kar2p complex (YNL142W_cycle_accumulation_sec_acc_Kar2p_complex)
   130 H2O + 130 ATP + YNL142W_M9_misf2 → 130 H+ + 130 phosphate + 130 ADP + YNL142W_M9_misfolding_acc  (endoplasmic reticulum)

17090. YNL191W folding into c (YNL191W_folding_c)
   YNL191W_peptide → YNL191W_folding  (cytoplasm)

17091. YNL191W Misfolding (YNL191W_misfold_c)
   YNL191W_folding → YNL191W_misfolding  (cytoplasm)

17092. YNL191W Misfolding (YNL191W_degradation_misfolding_c)
   YNL191W_misfolding → YNL191W_subunit  (cytoplasm)

17093. r_YNL191W_subunit_degradation
   464 H2O + 464 ATP + YNL191W_subunit → 464 H+ + 464 phosphate + 21 L-glutamate + 7 L-methionine + 24 L-alanine + 8 L-glutamine + 464 ADP + 23 L-aspartate + 20 L-glycine + 22 L-arginine + 16 L-asparagine + 28 L-serine + 6 L-cysteine + 11 L-histidine + 20 L-isoleucine + 19 L-proline + 25 L-threonine + 3 L-tryptophan + 12 L-tyrosine + 37 L-leucine + 21 L-lysine + 17 L-phenylalanine + 18 L-valine  (cytoplasm)

17094. YNL192W_Post_translation_PSTA_sec_RAC_complex
   YNL192W_peptide → YNL192W_translocate_1  (cytoplasm)

17095. YNL192W_Post_translation_PSTA_sec_Ssa1_Ydj1_Snl1_complex
   H2O + ATP + YNL192W_translocate_1 → H+ + phosphate + ADP + YNL192W_translocate_2  (cytoplasm)

17096. YNL192W_Post_translation_PSTA_sec_SEC61SEC63C_complex
   YNL192W_translocate_2 → YNL192W_translocate_3  (cytoplasm)

17097. YNL219C signal peptide recognition (YNL219C_co_translation_TC_sec_SRPC_complex)
   YNL219C_peptide → YNL219C_translocate_1  (cytoplasm)

17098. YNL219C signal peptide recognition (YNL219C_co_translation_TC_sec_SRC_complex)
   YNL219C_translocate_1 → YNL219C_translocate_2  (cytoplasm)

17099. Biding of YNL219C-SRPC-SRC to the translocator SEC61C SRCPC and SRC dissociation (YNL219C_co_translation_TC_sec_SEC61C_complex)
   2 H2O + 2 GTP + YNL219C_translocate_2 → H+ + 2 phosphate + 2 GDP + YNL219C_translocate_3  (cytoplasm)

17100. Biding of YNL219C-SRPC-SRC to the translocator SEC61C alternative SRCPC and SRC dissociation (YNL219C_co_translation_TC_sec_SSH1C_complex)
   2 H2O + 2 GTP + YNL219C_translocate_2 → H+ + 2 phosphate + 2 GDP + YNL219C_translocate_3  (cytoplasm)

17101. YNL220W folding into c (YNL220W_folding_c)
   YNL220W_peptide → YNL220W_folding  (cytoplasm)

17102. YNL220W Misfolding (YNL220W_misfold_c)
   YNL220W_folding → YNL220W_misfolding  (cytoplasm)

17103. YNL220W Misfolding (YNL220W_degradation_misfolding_c)
   YNL220W_misfolding → YNL220W_subunit  (cytoplasm)

17104. r_YNL220W_subunit_degradation
   562 H2O + 562 ATP + YNL220W_subunit → 562 H+ + 562 phosphate + 31 L-glutamate + 6 L-methionine + 19 L-alanine + 10 L-glutamine + 562 ADP + 24 L-aspartate + 45 L-glycine + 20 L-arginine + 19 L-asparagine + 19 L-serine + 3 L-cysteine + 9 L-histidine + 23 L-isoleucine + 17 L-proline + 26 L-threonine + 5 L-tryptophan + 18 L-tyrosine + 45 L-leucine + 37 L-lysine + 17 L-phenylalanine + 41 L-valine  (cytoplasm)

17105. YNL229C folding into c (YNL229C_folding_c)
   YNL229C_peptide → YNL229C_folding  (cytoplasm)

17106. YNL229C Misfolding (YNL229C_misfold_c)
   YNL229C_folding → YNL229C_misfolding  (cytoplasm)

17107. YNL229C Misfolding (YNL229C_degradation_misfolding_c)
   YNL229C_misfolding → YNL229C_subunit  (cytoplasm)

17108. r_YNL229C_subunit_degradation
   460 H2O + 460 ATP + YNL229C_subunit → 460 H+ + 460 phosphate + 21 L-glutamate + 11 L-methionine + 25 L-alanine + 18 L-glutamine + 460 ADP + 15 L-aspartate + 19 L-glycine + 19 L-arginine + 46 L-asparagine + 27 L-serine + 11 L-histidine + 18 L-isoleucine + 12 L-proline + 16 L-threonine + 6 L-tryptophan + 11 L-tyrosine + 26 L-leucine + 11 L-lysine + 19 L-phenylalanine + 24 L-valine  (cytoplasm)

17109. YNL241C folding into c (YNL241C_folding_c)
   YNL241C_peptide → YNL241C_folding  (cytoplasm)

17110. YNL241C Misfolding (YNL241C_misfold_c)
   YNL241C_folding → YNL241C_misfolding  (cytoplasm)

17111. YNL241C Misfolding (YNL241C_degradation_misfolding_c)
   YNL241C_misfolding → YNL241C_subunit  (cytoplasm)

17112. r_YNL241C_subunit_degradation
   656 H2O + 656 ATP + YNL241C_subunit → 656 H+ + 656 phosphate + 38 L-glutamate + 12 L-methionine + 29 L-alanine + 15 L-glutamine + 656 ADP + 37 L-aspartate + 32 L-glycine + 25 L-arginine + 21 L-asparagine + 30 L-serine + L-cysteine + 10 L-histidine + 27 L-isoleucine + 29 L-proline + 22 L-threonine + 5 L-tryptophan + 21 L-tyrosine + 45 L-leucine + 43 L-lysine + 27 L-phenylalanine + 37 L-valine  (cytoplasm)

17113. YNL247W folding into c (YNL247W_folding_c)
   YNL247W_peptide → YNL247W_folding  (cytoplasm)

17114. YNL247W Misfolding (YNL247W_misfold_c)
   YNL247W_folding → YNL247W_misfolding  (cytoplasm)

17115. YNL247W Misfolding (YNL247W_degradation_misfolding_c)
   YNL247W_misfolding → YNL247W_subunit  (cytoplasm)

17116. r_YNL247W_subunit_degradation
   997 H2O + 997 ATP + YNL247W_subunit → 997 H+ + 997 phosphate + 53 L-glutamate + 13 L-methionine + 49 L-alanine + 37 L-glutamine + 997 ADP + 53 L-aspartate + 34 L-glycine + 24 L-arginine + 50 L-asparagine + 54 L-serine + 6 L-cysteine + 16 L-histidine + 51 L-isoleucine + 30 L-proline + 43 L-threonine + 14 L-tryptophan + 21 L-tyrosine + 66 L-leucine + 77 L-lysine + 38 L-phenylalanine + 39 L-valine  (cytoplasm)

17117. YNL268W_Post_translation_PSTA_sec_RAC_complex
   YNL268W_peptide → YNL268W_translocate_1  (cytoplasm)

17118. YNL268W_Post_translation_PSTA_sec_Ssa1_Ydj1_Snl1_complex
   H2O + ATP + YNL268W_translocate_1 → H+ + phosphate + ADP + YNL268W_translocate_2  (cytoplasm)

17119. YNL268W_Post_translation_PSTA_sec_SEC61SEC63C_complex
   YNL268W_translocate_2 → YNL268W_translocate_3  (cytoplasm)

17120. YNL270C_Post_translation_PSTA_sec_RAC_complex
   YNL270C_peptide → YNL270C_translocate_1  (cytoplasm)

17121. YNL270C_Post_translation_PSTA_sec_Ssa1_Ydj1_Snl1_complex
   H2O + ATP + YNL270C_translocate_1 → H+ + phosphate + ADP + YNL270C_translocate_2  (cytoplasm)

17122. YNL270C_Post_translation_PSTA_sec_SEC61SEC63C_complex
   YNL270C_translocate_2 → YNL270C_translocate_3  (cytoplasm)

17123. YNL274C folding into c (YNL274C_folding_c)
   YNL274C_peptide → YNL274C_folding  (cytoplasm)

17124. YNL274C Misfolding (YNL274C_misfold_c)
   YNL274C_folding → YNL274C_misfolding  (cytoplasm)

17125. YNL274C Misfolding (YNL274C_degradation_misfolding_c)
   YNL274C_misfolding → YNL274C_subunit  (cytoplasm)

17126. r_YNL274C_subunit_degradation
   455 H2O + 455 ATP + YNL274C_subunit → 455 H+ + 455 phosphate + 32 L-glutamate + 7 L-methionine + 21 L-alanine + 11 L-glutamine + 455 ADP + 16 L-aspartate + 28 L-glycine + 18 L-arginine + 18 L-asparagine + 18 L-serine + 4 L-cysteine + 11 L-histidine + 22 L-isoleucine + 18 L-proline + 18 L-threonine + 3 L-tryptophan + 5 L-tyrosine + 33 L-leucine + 23 L-lysine + 13 L-phenylalanine + 32 L-valine  (cytoplasm)

17127. YNL275W_Post_translation_PSTA_sec_RAC_complex
   YNL275W_peptide → YNL275W_translocate_1  (cytoplasm)

17128. YNL275W_Post_translation_PSTA_sec_Ssa1_Ydj1_Snl1_complex
   H2O + ATP + YNL275W_translocate_1 → H+ + phosphate + ADP + YNL275W_translocate_2  (cytoplasm)

17129. YNL275W_Post_translation_PSTA_sec_SEC61SEC63C_complex
   YNL275W_translocate_2 → YNL275W_translocate_3  (cytoplasm)

17130. YNL277W folding into c (YNL277W_folding_c)
   YNL277W_peptide → YNL277W_folding  (cytoplasm)

17131. YNL277W Misfolding (YNL277W_misfold_c)
   YNL277W_folding → YNL277W_misfolding  (cytoplasm)

17132. YNL277W Misfolding (YNL277W_degradation_misfolding_c)
   YNL277W_misfolding → YNL277W_subunit  (cytoplasm)

17133. r_YNL277W_subunit_degradation
   631 H2O + 631 ATP + YNL277W_subunit → 631 H+ + 631 phosphate + 32 L-glutamate + 9 L-methionine + 37 L-alanine + 23 L-glutamine + 631 ADP + 25 L-aspartate + 32 L-glycine + 21 L-arginine + 20 L-asparagine + 51 L-serine + 7 L-cysteine + 9 L-histidine + 32 L-isoleucine + 19 L-proline + 32 L-threonine + 8 L-tryptophan + 16 L-tyrosine + 41 L-leucine + 25 L-lysine + 17 L-phenylalanine + 31 L-valine  (cytoplasm)

17134. YNL280C_Post_translation_PSTA_sec_RAC_complex
   YNL280C_peptide → YNL280C_translocate_1  (cytoplasm)

17135. YNL280C_Post_translation_PSTA_sec_Ssa1_Ydj1_Snl1_complex
   H2O + ATP + YNL280C_translocate_1 → H+ + phosphate + ADP + YNL280C_translocate_2  (cytoplasm)

17136. YNL280C_Post_translation_PSTA_sec_SEC61SEC63C_complex
   YNL280C_translocate_2 → YNL280C_translocate_3  (cytoplasm)

17137. YNL316C folding into c (YNL316C_folding_c)
   YNL316C_peptide → YNL316C_folding  (cytoplasm)

17138. YNL316C Misfolding (YNL316C_misfold_c)
   YNL316C_folding → YNL316C_misfolding  (cytoplasm)

17139. YNL316C Misfolding (YNL316C_degradation_misfolding_c)
   YNL316C_misfolding → YNL316C_subunit  (cytoplasm)

17140. r_YNL316C_subunit_degradation
   434 H2O + 434 ATP + YNL316C_subunit → 434 H+ + 434 phosphate + 21 L-glutamate + 5 L-methionine + 18 L-alanine + 16 L-glutamine + 434 ADP + 20 L-aspartate + 11 L-glycine + 17 L-arginine + 21 L-asparagine + 28 L-serine + 8 L-cysteine + 11 L-histidine + 24 L-isoleucine + 16 L-proline + 21 L-threonine + 4 L-tryptophan + 13 L-tyrosine + 33 L-leucine + 16 L-lysine + 14 L-phenylalanine + 18 L-valine  (cytoplasm)

17141. YNL318C_Post_translation_PSTA_sec_RAC_complex
   YNL318C_peptide → YNL318C_translocate_1  (cytoplasm)

17142. YNL318C_Post_translation_PSTA_sec_Ssa1_Ydj1_Snl1_complex
   H2O + ATP + YNL318C_translocate_1 → H+ + phosphate + ADP + YNL318C_translocate_2  (cytoplasm)

17143. YNL318C_Post_translation_PSTA_sec_SEC61SEC63C_complex
   YNL318C_translocate_2 → YNL318C_translocate_3  (cytoplasm)

17144. YNL325C_Post_translation_PSTA_sec_RAC_complex
   YNL325C_peptide → YNL325C_translocate_1  (cytoplasm)

17145. YNL325C_Post_translation_PSTA_sec_Ssa1_Ydj1_Snl1_complex
   H2O + ATP + YNL325C_translocate_1 → H+ + phosphate + ADP + YNL325C_translocate_2  (cytoplasm)

17146. YNL325C_Post_translation_PSTA_sec_SEC61SEC63C_complex
   YNL325C_translocate_2 → YNL325C_translocate_3  (cytoplasm)

17147. YNL331C folding into c (YNL331C_folding_c)
   YNL331C_peptide → YNL331C_folding  (cytoplasm)

17148. YNL331C Misfolding (YNL331C_misfold_c)
   YNL331C_folding → YNL331C_misfolding  (cytoplasm)

17149. YNL331C Misfolding (YNL331C_degradation_misfolding_c)
   YNL331C_misfolding → YNL331C_subunit  (cytoplasm)

17150. r_YNL331C_subunit_degradation
   488 H2O + 488 ATP + YNL331C_subunit → 488 H+ + 488 phosphate + 28 L-glutamate + 12 L-methionine + 28 L-alanine + 11 L-glutamine + 488 ADP + 19 L-aspartate + 32 L-glycine + 17 L-arginine + 13 L-asparagine + 29 L-serine + 2 L-cysteine + 8 L-histidine + 27 L-isoleucine + 16 L-proline + 18 L-threonine + 9 L-tryptophan + 13 L-tyrosine + 31 L-leucine + 27 L-lysine + 14 L-phenylalanine + 23 L-valine  (cytoplasm)

17151. YNL333W folding into c (YNL333W_folding_c)
   YNL333W_peptide → YNL333W_folding  (cytoplasm)

17152. YNL333W Misfolding (YNL333W_misfold_c)
   YNL333W_folding → YNL333W_misfolding  (cytoplasm)

17153. YNL333W Misfolding (YNL333W_degradation_misfolding_c)
   YNL333W_misfolding → YNL333W_subunit  (cytoplasm)

17154. r_YNL333W_subunit_degradation
   387 H2O + 387 ATP + YNL333W_subunit → 387 H+ + 387 phosphate + 26 L-glutamate + 13 L-methionine + 34 L-alanine + 10 L-glutamine + 387 ADP + 15 L-aspartate + 26 L-glycine + 11 L-arginine + 7 L-asparagine + 16 L-serine + 5 L-cysteine + 6 L-histidine + 23 L-isoleucine + 11 L-proline + 14 L-threonine + 2 L-tryptophan + 3 L-tyrosine + 23 L-leucine + 22 L-lysine + 8 L-phenylalanine + 24 L-valine  (cytoplasm)

17155. YNL334C folding into c (YNL334C_folding_c)
   YNL334C_peptide → YNL334C_folding  (cytoplasm)

17156. YNL334C Misfolding (YNL334C_misfold_c)
   YNL334C_folding → YNL334C_misfolding  (cytoplasm)

17157. YNL334C Misfolding (YNL334C_degradation_misfolding_c)
   YNL334C_misfolding → YNL334C_subunit  (cytoplasm)

17158. r_YNL334C_subunit_degradation
   288 H2O + 288 ATP + YNL334C_subunit → 288 H+ + 288 phosphate + 15 L-glutamate + 5 L-methionine + 16 L-alanine + 10 L-glutamine + 288 ADP + 12 L-aspartate + 11 L-glycine + 9 L-arginine + 13 L-asparagine + 11 L-serine + 5 L-cysteine + 7 L-histidine + 16 L-isoleucine + 7 L-proline + 10 L-threonine + 2 L-tryptophan + 6 L-tyrosine + 19 L-leucine + 17 L-lysine + 13 L-phenylalanine + 19 L-valine  (cytoplasm)

17159. YNL335W folding into c (YNL335W_folding_c)
   YNL335W_peptide → YNL335W_folding  (cytoplasm)

17160. YNL335W Misfolding (YNL335W_misfold_c)
   YNL335W_folding → YNL335W_misfolding  (cytoplasm)

17161. YNL335W Misfolding (YNL335W_degradation_misfolding_c)
   YNL335W_misfolding → YNL335W_subunit  (cytoplasm)

17162. r_YNL335W_subunit_degradation
   292 H2O + 292 ATP + YNL335W_subunit → 292 H+ + 292 phosphate + 11 L-glutamate + 4 L-methionine + 18 L-alanine + 8 L-glutamine + 292 ADP + 14 L-aspartate + 12 L-glycine + 13 L-arginine + 12 L-asparagine + 13 L-serine + 3 L-cysteine + 6 L-histidine + 14 L-isoleucine + 11 L-proline + 20 L-threonine + 3 L-tryptophan + 9 L-tyrosine + 19 L-leucine + 7 L-lysine + 9 L-phenylalanine + 20 L-valine  (cytoplasm)

17163. YNR008W_Post_translation_PSTA_sec_RAC_complex
   YNR008W_peptide → YNR008W_translocate_1  (cytoplasm)

17164. YNR008W_Post_translation_PSTA_sec_Ssa1_Ydj1_Snl1_complex
   H2O + ATP + YNR008W_translocate_1 → H+ + phosphate + ADP + YNR008W_translocate_2  (cytoplasm)

17165. YNR008W_Post_translation_PSTA_sec_SEC61SEC63C_complex
   YNR008W_translocate_2 → YNR008W_translocate_3  (cytoplasm)

17166. YNR012W folding into c (YNR012W_folding_c)
   YNR012W_peptide → YNR012W_folding  (cytoplasm)

17167. YNR012W Misfolding (YNR012W_misfold_c)
   YNR012W_folding → YNR012W_misfolding  (cytoplasm)

17168. YNR012W Misfolding (YNR012W_degradation_misfolding_c)
   YNR012W_misfolding → YNR012W_subunit  (cytoplasm)

17169. r_YNR012W_subunit_degradation
   651 H2O + 651 ATP + YNR012W_subunit → 651 H+ + 651 phosphate + 22 L-glutamate + 13 L-methionine + 32 L-alanine + 13 L-glutamine + 651 ADP + 35 L-aspartate + 25 L-glycine + 24 L-arginine + 32 L-asparagine + 35 L-serine + 8 L-cysteine + 12 L-histidine + 51 L-isoleucine + 22 L-proline + 22 L-threonine + 5 L-tryptophan + 14 L-tyrosine + 48 L-leucine + 34 L-lysine + 20 L-phenylalanine + 35 L-valine  (cytoplasm)

17170. YNR013C_Post_translation_PSTA_sec_RAC_complex
   YNR013C_peptide → YNR013C_translocate_1  (cytoplasm)

17171. YNR013C_Post_translation_PSTA_sec_Ssa1_Ydj1_Snl1_complex
   H2O + ATP + YNR013C_translocate_1 → H+ + phosphate + ADP + YNR013C_translocate_2  (cytoplasm)

17172. YNR013C_Post_translation_PSTA_sec_SEC61SEC63C_complex
   YNR013C_translocate_2 → YNR013C_translocate_3  (cytoplasm)

17173. YNR016C_Post_translation_PSTA_sec_RAC_complex
   YNR016C_peptide → YNR016C_translocate_1  (cytoplasm)

17174. YNR016C_Post_translation_PSTA_sec_Ssa1_Ydj1_Snl1_complex
   H2O + ATP + YNR016C_translocate_1 → H+ + phosphate + ADP + YNR016C_translocate_2  (cytoplasm)

17175. YNR016C_Post_translation_PSTA_sec_SEC61SEC63C_complex
   YNR016C_translocate_2 → YNR016C_translocate_3  (cytoplasm)

17176. YNR019W_Post_translation_PSTA_sec_RAC_complex
   YNR019W_peptide → YNR019W_translocate_1  (cytoplasm)

17177. YNR019W_Post_translation_PSTA_sec_Ssa1_Ydj1_Snl1_complex
   H2O + ATP + YNR019W_translocate_1 → H+ + phosphate + ADP + YNR019W_translocate_2  (cytoplasm)

17178. YNR019W_Post_translation_PSTA_sec_SEC61SEC63C_complex
   YNR019W_translocate_2 → YNR019W_translocate_3  (cytoplasm)

17179. YNR027W folding into c (YNR027W_folding_c)
   YNR027W_peptide → YNR027W_folding  (cytoplasm)

17180. YNR027W Misfolding (YNR027W_misfold_c)
   YNR027W_folding → YNR027W_misfolding  (cytoplasm)

17181. YNR027W Misfolding (YNR027W_degradation_misfolding_c)
   YNR027W_misfolding → YNR027W_subunit  (cytoplasm)

17182. r_YNR027W_subunit_degradation
   412 H2O + 412 ATP + YNR027W_subunit → 412 H+ + 412 phosphate + 14 L-glutamate + 5 L-methionine + 16 L-alanine + 16 L-glutamine + 412 ADP + 21 L-aspartate + 21 L-glycine + 11 L-arginine + 11 L-asparagine + 26 L-serine + 6 L-cysteine + 6 L-histidine + 25 L-isoleucine + 9 L-proline + 18 L-threonine + 3 L-tryptophan + 11 L-tyrosine + 38 L-leucine + 22 L-lysine + 14 L-phenylalanine + 25 L-valine  (cytoplasm)

17183. YNR030W signal peptide recognition (YNR030W_co_translation_TC_sec_SRPC_complex)
   YNR030W_peptide → YNR030W_translocate_1  (cytoplasm)

17184. YNR030W signal peptide recognition (YNR030W_co_translation_TC_sec_SRC_complex)
   YNR030W_translocate_1 → YNR030W_translocate_2  (cytoplasm)

17185. Biding of YNR030W-SRPC-SRC to the translocator SEC61C SRCPC and SRC dissociation (YNR030W_co_translation_TC_sec_SEC61C_complex)
   2 H2O + 2 GTP + YNR030W_translocate_2 → H+ + 2 phosphate + 2 GDP + YNR030W_translocate_3  (cytoplasm)

17186. Biding of YNR030W-SRPC-SRC to the translocator SEC61C alternative SRCPC and SRC dissociation (YNR030W_co_translation_TC_sec_SSH1C_complex)
   2 H2O + 2 GTP + YNR030W_translocate_2 → H+ + 2 phosphate + 2 GDP + YNR030W_translocate_3  (cytoplasm)

17187. YNR033W folding into c (YNR033W_folding_c)
   YNR033W_peptide → YNR033W_folding  (cytoplasm)

17188. YNR033W Misfolding (YNR033W_misfold_c)
   YNR033W_folding → YNR033W_misfolding  (cytoplasm)

17189. YNR033W Misfolding (YNR033W_degradation_misfolding_c)
   YNR033W_misfolding → YNR033W_subunit  (cytoplasm)

17190. r_YNR033W_subunit_degradation
   1023 H2O + 1023 ATP + YNR033W_subunit → 1023 H+ + 1023 phosphate + 49 L-glutamate + 20 L-methionine + 32 L-alanine + 36 L-glutamine + 1023 ADP + 48 L-aspartate + 53 L-glycine + 23 L-arginine + 40 L-asparagine + 60 L-serine + 16 L-cysteine + 17 L-histidine + 54 L-isoleucine + 37 L-proline + 46 L-threonine + 11 L-tryptophan + 28 L-tyrosine + 76 L-leucine + 56 L-lysine + 34 L-phenylalanine + 52 L-valine  (cytoplasm)

17191. YNR043W folding into c (YNR043W_folding_c)
   YNR043W_peptide → YNR043W_folding  (cytoplasm)

17192. YNR043W Misfolding (YNR043W_misfold_c)
   YNR043W_folding → YNR043W_misfolding  (cytoplasm)

17193. YNR043W Misfolding (YNR043W_degradation_misfolding_c)
   YNR043W_misfolding → YNR043W_subunit  (cytoplasm)

17194. r_YNR043W_subunit_degradation
   514 H2O + 514 ATP + YNR043W_subunit → 514 H+ + 514 phosphate + 27 L-glutamate + 11 L-methionine + 37 L-alanine + 16 L-glutamine + 514 ADP + 22 L-aspartate + 18 L-glycine + 16 L-arginine + 16 L-asparagine + 38 L-serine + 5 L-cysteine + 7 L-histidine + 19 L-isoleucine + 15 L-proline + 31 L-threonine + 7 L-tryptophan + 10 L-tyrosine + 34 L-leucine + 25 L-lysine + 20 L-phenylalanine + 23 L-valine  (cytoplasm)

17195. YNR050C folding into c (YNR050C_folding_c)
   YNR050C_peptide → YNR050C_folding  (cytoplasm)

17196. YNR050C Misfolding (YNR050C_misfold_c)
   YNR050C_folding → YNR050C_misfolding  (cytoplasm)

17197. YNR050C Misfolding (YNR050C_degradation_misfolding_c)
   YNR050C_misfolding → YNR050C_subunit  (cytoplasm)

17198. r_YNR050C_subunit_degradation
   579 H2O + 579 ATP + YNR050C_subunit → 579 H+ + 579 phosphate + 25 L-glutamate + 10 L-methionine + 41 L-alanine + 6 L-glutamine + 579 ADP + 36 L-aspartate + 32 L-glycine + 15 L-arginine + 15 L-asparagine + 31 L-serine + 4 L-cysteine + 5 L-histidine + 28 L-isoleucine + 22 L-proline + 28 L-threonine + 6 L-tryptophan + 20 L-tyrosine + 44 L-leucine + 34 L-lysine + 14 L-phenylalanine + 31 L-valine  (cytoplasm)

17199. YNR056C_Post_translation_PSTA_sec_RAC_complex
   YNR056C_peptide → YNR056C_translocate_1  (cytoplasm)

17200. YNR056C_Post_translation_PSTA_sec_Ssa1_Ydj1_Snl1_complex
   H2O + ATP + YNR056C_translocate_1 → H+ + phosphate + ADP + YNR056C_translocate_2  (cytoplasm)

17201. YNR056C_Post_translation_PSTA_sec_SEC61SEC63C_complex
   YNR056C_translocate_2 → YNR056C_translocate_3  (cytoplasm)

17202. YNR057C folding into c (YNR057C_folding_c)
   YNR057C_peptide → YNR057C_folding  (cytoplasm)

17203. YNR057C Misfolding (YNR057C_misfold_c)
   YNR057C_folding → YNR057C_misfolding  (cytoplasm)

17204. YNR057C Misfolding (YNR057C_degradation_misfolding_c)
   YNR057C_misfolding → YNR057C_subunit  (cytoplasm)

17205. r_YNR057C_subunit_degradation
   308 H2O + 308 ATP + YNR057C_subunit → 308 H+ + 308 phosphate + 17 L-glutamate + 6 L-methionine + 13 L-alanine + 16 L-glutamine + 308 ADP + 11 L-aspartate + 15 L-glycine + 4 L-arginine + 11 L-asparagine + 13 L-serine + 3 L-cysteine + 8 L-histidine + 11 L-isoleucine + 14 L-proline + 20 L-threonine + 5 L-tryptophan + 4 L-tyrosine + 24 L-leucine + 12 L-lysine + 7 L-phenylalanine + 24 L-valine  (cytoplasm)

17206. YNR058W folding into c (YNR058W_folding_c)
   YNR058W_peptide → YNR058W_folding  (cytoplasm)

17207. YNR058W Misfolding (YNR058W_misfold_c)
   YNR058W_folding → YNR058W_misfolding  (cytoplasm)

17208. YNR058W Misfolding (YNR058W_degradation_misfolding_c)
   YNR058W_misfolding → YNR058W_subunit  (cytoplasm)

17209. r_YNR058W_subunit_degradation
   624 H2O + 624 ATP + YNR058W_subunit → 624 H+ + 624 phosphate + 28 L-glutamate + 15 L-methionine + 25 L-alanine + 22 L-glutamine + 624 ADP + 25 L-aspartate + 32 L-glycine + 10 L-arginine + 23 L-asparagine + 35 L-serine + 12 L-cysteine + 18 L-histidine + 33 L-isoleucine + 23 L-proline + 22 L-threonine + 7 L-tryptophan + 17 L-tyrosine + 41 L-leucine + 33 L-lysine + 19 L-phenylalanine + 41 L-valine  (cytoplasm)

17210. YNR060W signal peptide recognition (YNR060W_co_translation_TC_sec_SRPC_complex)
   YNR060W_peptide → YNR060W_translocate_1  (cytoplasm)

17211. YNR060W signal peptide recognition (YNR060W_co_translation_TC_sec_SRC_complex)
   YNR060W_translocate_1 → YNR060W_translocate_2  (cytoplasm)

17212. Biding of YNR060W-SRPC-SRC to the translocator SEC61C SRCPC and SRC dissociation (YNR060W_co_translation_TC_sec_SEC61C_complex)
   2 H2O + 2 GTP + YNR060W_translocate_2 → H+ + 2 phosphate + 2 GDP + YNR060W_translocate_3  (cytoplasm)

17213. Biding of YNR060W-SRPC-SRC to the translocator SEC61C alternative SRCPC and SRC dissociation (YNR060W_co_translation_TC_sec_SSH1C_complex)
   2 H2O + 2 GTP + YNR060W_translocate_2 → H+ + 2 phosphate + 2 GDP + YNR060W_translocate_3  (cytoplasm)

17214. YNR060W_ERNG_NG_OSTC_complex ER N-glycosylation (YNR060W_ERNG_NG_sec_OSTC_complex)
   6 Glucose(3)Mannose(9)GlucoseNAc(2)-PP-dolichol + YNR060W → 6 dolichyl phosphate + YNR060W_G3M9  (endoplasmic reticulum)

17215. YNR060W_ERNG_FLI_NG_Cwh41p_complex ER Glycan trimming I (YNR060W_ERNG_FLI_NG_sec_Cwh41p_complex)
   6 H2O + YNR060W_G3M9 → 6 D-glucose + YNR060W_G2M9  (endoplasmic reticulum)

17216. YNR060W_ERNG_FLII_NG_Rot2p_complex ER Glycan trimming II (YNR060W_ERNG_FLII_NG_sec_Rot2p_complex)
   6 H2O + YNR060W_G2M9 → 6 D-glucose + YNR060W_G1M9  (endoplasmic reticulum)

17217. YNR060W_ERNG_FLIII_NG_Rot2p_complex ER Glycan trimming III (YNR060W_ERNG_FLIII_NG_sec_Rot2p_complex)
   6 H2O + YNR060W_G1M9 → 6 D-glucose + YNR060W_M9  (endoplasmic reticulum)

17218. YNR060W_ERNG_FLIV_NG_Mns1p_complex ER demanosylation I (YNR060W_ERNG_FLIV_NG_sec_Mns1p_complex)
   6 H2O + YNR060W_M9 → 6 D-mannose + YNR060W_M8  (endoplasmic reticulum)

17219. YNR060W_M8_COPII_TransM_ERGL1B_sec_Sec12p_Sar1p_Sec23p_Sec24p_Bet1p_Bos1p_complex Pre budding complex forming for soluble proteins (YNR060W_COPII_TransM_ERGL1B_sec_Sec12p_Sar1p_Sec23p_Sec24p_Bet1p_Bos1p_complex)
   H2O + GTP + YNR060W_M8 → H+ + phosphate + GDP + YNR060W_M8_COP_coated  (endoplasmic reticulum)

17220. YNR060W M9 ERAD misfold sec Kar2p complex (YNR060W_misfold_ERAD_sec_Kar2p_complex)
   18 H2O + 18 ATP + YNR060W_M9 → 18 H+ + 18 phosphate + 18 ADP + YNR060W_M9_misf  (endoplasmic reticulum)

17221. YNR060W M9 ERAD2B (YNR060W_ERAD2B)
   YNR060W_M9_misf → YNR060W_M9_misf_G1  (endoplasmic reticulum)

17222. YNR060W_M9_ER demanosylation_s_ERAD3A_sec_Mns1p_complex (YNR060W_ERAD3A_sec_Mns1p_complex)
   6 H2O + YNR060W_M9_misf_G1 → 6 D-mannose + YNR060W_M9_misf_G2  (endoplasmic reticulum)

17223. YNR060W_M9_ERNG_FL_NG_Htm1p_Pdi1P complex ER demanosylation (YNR060W_ERAD4A_sec_Mnl1p_Pdi1p_complex)
   6 H2O + YNR060W_M9_misf_G2 → 6 D-mannose + YNR060W_M9_misf_G3  (endoplasmic reticulum)

17224. YNR060W M9 GPImisfoldII (YNR060W_ERAD5B)
   YNR060W_M9_misf_G3 → YNR060W_M9_misf_G4  (endoplasmic reticulum)

17225. YNR060W_M9_Survaliancecplx formation of misfoled protein_Yos9p_Hrd3p_Hrd1p_Usa1p_Der1p (YNR060W_ERADL_sec_Cue1p_Ubc6p_Ubc7p_Yos9p_Hrd1p_Hrd3p_Der1p_Usa1p_complex)
   YNR060W_M9_misf_G4 → YNR060W_M9_misf_G5  (endoplasmic reticulum)

17226. YNR060W M9 cycle accumulation (YNR060W_cycle_accumulation)
   YNR060W_M9_misf → YNR060W_M9_misf2  (endoplasmic reticulum)

17227. YNR060W M9 cycle accumulation sec acc kar2p complex (YNR060W_cycle_accumulation_sec_acc_Kar2p_complex)
   180 H2O + 180 ATP + YNR060W_M9_misf2 → 180 H+ + 180 phosphate + 180 ADP + YNR060W_M9_misfolding_acc  (endoplasmic reticulum)

17228. YNR067C signal peptide recognition (YNR067C_co_translation_TC_sec_SRPC_complex)
   YNR067C_peptide → YNR067C_translocate_1  (cytoplasm)

17229. YNR067C signal peptide recognition (YNR067C_co_translation_TC_sec_SRC_complex)
   YNR067C_translocate_1 → YNR067C_translocate_2  (cytoplasm)

17230. Biding of YNR067C-SRPC-SRC to the translocator SEC61C SRCPC and SRC dissociation (YNR067C_co_translation_TC_sec_SEC61C_complex)
   2 H2O + 2 GTP + YNR067C_translocate_2 → H+ + 2 phosphate + 2 GDP + YNR067C_translocate_3  (cytoplasm)

17231. Biding of YNR067C-SRPC-SRC to the translocator SEC61C alternative SRCPC and SRC dissociation (YNR067C_co_translation_TC_sec_SSH1C_complex)
   2 H2O + 2 GTP + YNR067C_translocate_2 → H+ + 2 phosphate + 2 GDP + YNR067C_translocate_3  (cytoplasm)

17232. YNR067C_ERNG_NG_OSTC_complex ER N-glycosylation (YNR067C_ERNG_NG_sec_OSTC_complex)
   10 Glucose(3)Mannose(9)GlucoseNAc(2)-PP-dolichol + YNR067C → 10 dolichyl phosphate + YNR067C_G3M9  (endoplasmic reticulum)

17233. YNR067C_ERNG_FLI_NG_Cwh41p_complex ER Glycan trimming I (YNR067C_ERNG_FLI_NG_sec_Cwh41p_complex)
   10 H2O + YNR067C_G3M9 → 10 D-glucose + YNR067C_G2M9  (endoplasmic reticulum)

17234. YNR067C_ERNG_FLII_NG_Rot2p_complex ER Glycan trimming II (YNR067C_ERNG_FLII_NG_sec_Rot2p_complex)
   10 H2O + YNR067C_G2M9 → 10 D-glucose + YNR067C_G1M9  (endoplasmic reticulum)

17235. YNR067C_ERNG_FLIII_NG_Rot2p_complex ER Glycan trimming III (YNR067C_ERNG_FLIII_NG_sec_Rot2p_complex)
   10 H2O + YNR067C_G1M9 → 10 D-glucose + YNR067C_M9  (endoplasmic reticulum)

17236. YNR067C_ERNG_FLIV_NG_Mns1p_complex ER demanosylation I (YNR067C_ERNG_FLIV_NG_sec_Mns1p_complex)
   10 H2O + YNR067C_M9 → 10 D-mannose + YNR067C_M8  (endoplasmic reticulum)

17237. YNR067C_M8_s_COPII_normal_ERGL1A_sec_Sec12p_Sar1p_Sec23p_Sec24p_Erv29p_Bet1p_Bos1p_complex Pre budding complex forming for soluble proteins (YNR067C_COPII_normal_ERGL1A_sec_Sec12p_Sar1p_Sec23p_Sec24p_Erv29p_Bet1p_Bos1p_complex)
   H2O + GTP + YNR067C_M8 → H+ + phosphate + GDP + YNR067C_M8_COP_coated  (endoplasmic reticulum)

17238. YNR067C M9 ERAD misfold sec Kar2p complex (YNR067C_misfold_ERAD_sec_Kar2p_complex)
   28 H2O + 28 ATP + YNR067C_M9 → 28 H+ + 28 phosphate + 28 ADP + YNR067C_M9_misf  (endoplasmic reticulum)

17239. YNR067C M9 ERAD2B (YNR067C_ERAD2B)
   YNR067C_M9_misf → YNR067C_M9_misf_G1  (endoplasmic reticulum)

17240. YNR067C_M9_ER demanosylation_s_ERAD3A_sec_Mns1p_complex (YNR067C_ERAD3A_sec_Mns1p_complex)
   10 H2O + YNR067C_M9_misf_G1 → 10 D-mannose + YNR067C_M9_misf_G2  (endoplasmic reticulum)

17241. YNR067C_M9_ERNG_FL_NG_Htm1p_Pdi1P complex ER demanosylation (YNR067C_ERAD4A_sec_Mnl1p_Pdi1p_complex)
   10 H2O + YNR067C_M9_misf_G2 → 10 D-mannose + YNR067C_M9_misf_G3  (endoplasmic reticulum)

17242. YNR067C M9 GPImisfoldII (YNR067C_ERAD5B)
   YNR067C_M9_misf_G3 → YNR067C_M9_misf_G4  (endoplasmic reticulum)

17243. YNR067C_M9_Survaliancecplx formation of misfoled protein_Yos9p_Hrd3p_Hrd1p_Usa1p_Der1p (YNR067C_ERADL_sec_Cue1p_Ubc6p_Ubc7p_Yos9p_Hrd1p_Hrd3p_Der1p_Usa1p_complex)
   YNR067C_M9_misf_G4 → YNR067C_M9_misf_G5  (endoplasmic reticulum)

17244. YNR067C M9 cycle accumulation (YNR067C_cycle_accumulation)
   YNR067C_M9_misf → YNR067C_M9_misf2  (endoplasmic reticulum)

17245. YNR067C M9 cycle accumulation sec acc kar2p complex (YNR067C_cycle_accumulation_sec_acc_Kar2p_complex)
   280 H2O + 280 ATP + YNR067C_M9_misf2 → 280 H+ + 280 phosphate + 280 ADP + YNR067C_M9_misfolding_acc  (endoplasmic reticulum)

17246. YNR072W_Post_translation_PSTA_sec_RAC_complex
   YNR072W_peptide → YNR072W_translocate_1  (cytoplasm)

17247. YNR072W_Post_translation_PSTA_sec_Ssa1_Ydj1_Snl1_complex
   H2O + ATP + YNR072W_translocate_1 → H+ + phosphate + ADP + YNR072W_translocate_2  (cytoplasm)

17248. YNR072W_Post_translation_PSTA_sec_SEC61SEC63C_complex
   YNR072W_translocate_2 → YNR072W_translocate_3  (cytoplasm)

17249. YNR073C folding into c (YNR073C_folding_c)
   YNR073C_peptide → YNR073C_folding  (cytoplasm)

17250. YNR073C Misfolding (YNR073C_misfold_c)
   YNR073C_folding → YNR073C_misfolding  (cytoplasm)

17251. YNR073C Misfolding (YNR073C_degradation_misfolding_c)
   YNR073C_misfolding → YNR073C_subunit  (cytoplasm)

17252. r_YNR073C_subunit_degradation
   652 H2O + 652 ATP + YNR073C_subunit → 652 H+ + 652 phosphate + 33 L-glutamate + 21 L-methionine + 36 L-alanine + 11 L-glutamine + 652 ADP + 33 L-aspartate + 30 L-glycine + 20 L-arginine + 18 L-asparagine + 22 L-serine + 7 L-cysteine + 13 L-histidine + 27 L-isoleucine + 31 L-proline + 32 L-threonine + 6 L-tryptophan + 24 L-tyrosine + 47 L-leucine + 36 L-lysine + 14 L-phenylalanine + 42 L-valine  (cytoplasm)

17253. YOL011W signal peptide recognition (YOL011W_co_translation_TC_sec_SRPC_complex)
   YOL011W_peptide → YOL011W_translocate_1  (cytoplasm)

17254. YOL011W signal peptide recognition (YOL011W_co_translation_TC_sec_SRC_complex)
   YOL011W_translocate_1 → YOL011W_translocate_2  (cytoplasm)

17255. Biding of YOL011W-SRPC-SRC to the translocator SEC61C SRCPC and SRC dissociation (YOL011W_co_translation_TC_sec_SEC61C_complex)
   2 H2O + 2 GTP + YOL011W_translocate_2 → H+ + 2 phosphate + 2 GDP + YOL011W_translocate_3  (cytoplasm)

17256. Biding of YOL011W-SRPC-SRC to the translocator SEC61C alternative SRCPC and SRC dissociation (YOL011W_co_translation_TC_sec_SSH1C_complex)
   2 H2O + 2 GTP + YOL011W_translocate_2 → H+ + 2 phosphate + 2 GDP + YOL011W_translocate_3  (cytoplasm)

17257. YOL020W_Post_translation_PSTA_sec_RAC_complex
   YOL020W_peptide → YOL020W_translocate_1  (cytoplasm)